Path2Models BMID000000141037: Valine, leucine and isoleucine degradation
Organism: Acidothermus cellulolyticus (strain ATCC 43068 / 11B)
20 reactions and 30 genes.
The model assigns no subsystems; reactions are grouped by the KEGG pathway of their KEGG reaction, so a group may be only a fragment of its pathway. Arrows are two-way because the pipeline did not curate directions.

1. Acetyl-CoA:acetyl-CoA C-acetyltransferase (MNXR341_i), EC 2.3.1.16, 2.3.1.9
   CoA + acetoacetyl-CoA(4-) <-> 2 acetyl-CoA(4-)  (intracellular)
   Genes: Acel_0626 or Acel_0672
   KEGG R00238

2. (S)-3-hydroxy-3-methylglutaryl-CoA acetoacetate-lyase (acetyl-CoA-forming) (MNXR2984_i), EC 4.1.3.4
   acetoacetate + acetyl-CoA(4-) <-> (3S)-3-hydroxy-3-methylglutaryl-CoA(5-)  (intracellular)
   Genes: Acel_0401 or MetaCyc_GIXW_413_MONOMER
   KEGG R01360

3. (R)-Methylmalonyl-CoA CoA-carbonylmutase (MNXR3604_i), EC 5.4.99.2
   succinyl-CoA(5-) <-> (R)-methylmalonyl-CoA(5-)  (intracellular)
   Genes: Acel_0377 or Acel_0674
   KEGG R00833

4. 2-methylpropanoyl-CoA:(acceptor) 2,3-oxidoreductase (MNXR59384_i), EC 1.3.8.1, 1.3.8.7, 1.3.99.-, 1.3.99.12
   AH2 + methacrylyl-CoA <-> isobutyryl-CoA + an oxidized electron acceptor  (intracellular)
   Genes: Acel_0405
   KEGG R02661

5. (S)-2-methylbutanoyl-CoA:acceptor 2,3-oxidoreductase (MNXR57763_i), EC 1.3.8.1, 1.3.8.7, 1.3.99.12, 1.3.99.2, 1.3.99.3
   AH2 + 2-methylbut-2-enoyl-CoA <-> 2-methylbutanoyl-CoA + an oxidized electron acceptor  (intracellular)
   Genes: Acel_0405
   KEGG R03172

6. (S)-2-methylbutanoyl-CoA:enzyme N6-(dihydrolipoyl)lysine S-(2-methylbutanoyl)transferase (MNXR59455_i), EC 2.3.1.168
   dihydrolipoylprotein + 2-methylbutanoyl-CoA <-> CoA + [Dihydrolipoyllysine-residue (2-methylpropanoyl)transferase] S-(2-methylbutanoyl)dihydrolipoyllysine  (intracellular)
   Genes: Acel_0394 or Acel_0936
   KEGG R03174

7. R07604 (MNXR60448_i), EC 1.2.4.4
   H(+) + [Dihydrolipoyllysine-residue (2-methylpropanoyl)transferase] S-(2-methylbutanoyl)dihydrolipoyllysine + Thiamine diphosphate <-> 2-Methyl-1-hydroxybutyl-TPP + Enzyme N6-(lipoyl)lysine  (intracellular)
   Genes: Acel_0394 or Acel_0936
   KEGG R07604

8. R07603 (MNXR60447_i), EC 1.2.4.4
   2 H(+) + (S)-3-methyl-2-oxovalerate + Thiamine diphosphate <-> CO(2) + 2-Methyl-1-hydroxybutyl-TPP  (intracellular)
   Genes: Acel_0394 or Acel_0936
   KEGG R07603

9. (S)-Methylmalonate semialdehyde:NAD+ oxidoreductase (CoA-propanoylating) (MNXR3609_i), EC 1.2.1.27
   CoA + NAD(+) + (S)-methylmalonate semialdehyde <-> NADH(2-) + CO(2) + propionyl-CoA(4-)  (intracellular)
   Genes: Acel_1799
   KEGG R00935

10. 3-methyl-2-oxobutanoate:ferredoxin oxidoreductase (decarboxylating;CoA-2-methylpropanoylating) (MNXR57134_i), EC 1.2.7.7
   H(+) + CO(2) + reduced ferredoxin + isobutyryl-CoA <-> CoA + oxidized ferredoxin + 3-methyl-2-oxobutanoate  (intracellular)
   Genes: MetaCyc_GIXW_714_MONOMER
   KEGG R07160

11. L-Valine:2-oxoglutarate aminotransferase (MNXR32586_i), EC 2.6.1.42, 2.6.1.6
   3-methyl-2-oxobutanoate + L-glutamate <-> L-valine zwitterion + 2-oxoglutarate  (intracellular)
   Genes: Acel_0711 or MetaCyc_GIXW_725_MONOMER
   KEGG R01214

12. L-Isoleucine:2-oxoglutarate aminotransferase (MNXR31743_i), EC 2.6.1.42, 2.6.1.67
   2-oxoglutarate + L-isoleucine zwitterion <-> (S)-3-methyl-2-oxovalerate + L-glutamate  (intracellular)
   Genes: Acel_0711 or MetaCyc_GIXW_725_MONOMER
   KEGG R02199

13. L-Isoleucine:oxygen oxidoreductase (deaminating) (MNXR5949_i), EC 1.4.3.2
   H2O + L-isoleucine zwitterion + dioxygen <-> NH4(+) + hydrogen peroxide + (S)-3-methyl-2-oxovalerate  (intracellular)
   Genes: Acel_0711
   KEGG R02197

14. L-leucine:NAD+ oxidoreductase (deaminating) (MNXR5732_i), EC 1.4.1.9
   H(+) + NADH(2-) + NH4(+) + 4-methyl-2-oxopentanoate <-> L-leucine zwitterion + H2O + NAD(+)  (intracellular)
   Genes: Acel_0711
   KEGG R01088

15. L-Leucine:2-oxoglutarate aminotransferase (MNXR31792_i), EC 2.6.1.42, 2.6.1.6, 2.6.1.67
   4-methyl-2-oxopentanoate + L-glutamate <-> L-leucine zwitterion + 2-oxoglutarate  (intracellular)
   Genes: Acel_0711 or MetaCyc_GIXW_725_MONOMER
   KEGG R01090

16. L-3-amino-isobutanoate:2-oxoglutarate aminotransferase (MNXR30457_i), EC 2.6.1.22
   2-oxoglutarate + (S)-3-aminoisobutyric acid zwitterion <-> L-glutamate + (S)-methylmalonate semialdehyde  (intracellular)
   Genes: Acel_1093 or MetaCyc_GIXW_1118_MONOMER
   KEGG R04188

17. (S)-Methylmalonate semialdehyde:NAD+ oxidoreductase (MNXR15472_i), EC 1.2.1.3
   H2O + NAD(+) + (S)-methylmalonate semialdehyde <-> 2 H(+) + NADH(2-) + methylmalonate(2-)  (intracellular)
   Genes: Acel_0437
   KEGG R03869

18. enzyme N6-(dihydrolipoyl)lysine:NAD+ oxidoreductase (MNXR60456_i), EC 1.8.1.4
   H(+) + NADH(2-) + Enzyme N6-(lipoyl)lysine <-> dihydrolipoylprotein + NAD(+)  (intracellular)
   Genes: Acel_0394 or Acel_0936 or Acel_0283 or Acel_0284 or Acel_0586 or Acel_0935 or Acel_0031 or Acel_0032 or Acel_0033 or Acel_0588 or Acel_0589 or Acel_0590 or Acel_1046 or Acel_0700 or Acel_0701 or Acel_0702
   KEGG R07618

19. L-Valine:NAD+ oxidoreductase(deaminating) (MNXR14818_i), EC 1.4.1.23, 1.4.1.9
   H(+) + NADH(2-) + NH4(+) + 3-methyl-2-oxobutanoate <-> L-valine zwitterion + H2O + NAD(+)  (intracellular)
   Genes: Acel_0711
   KEGG R01434

20. 3-Hydroxy-2-methylpropanoate:NAD+ oxidoreductase (MNXR2960_i), EC 1.1.1.31, 1.1.1.35
   3-hydroxy-2-isobutyrate + NAD(+) <-> H(+) + NADH(2-) + (S)-methylmalonate semialdehyde  (intracellular)
   KEGG R05066